Xenobiotics metabolism in Escherichia coli O104 H4 str 11 4632 C5
Subsystem of AGORA2 Escherichia coli O104 H4 str 11 4632 C5, a genome-scale metabolic model of Escherichia coli O104 H4 str 11 4632 C5, version 2.01. It holds 34 reactions and 43 genes.

- 2-Aryl-2-methylmalonate + H+ ⇌ 2-Arylpropionate + CO2 in the cytosol. 2-Aryl-2-methylmalonate carboxy-lyase, encoded by WP_001283505.1 or EUOG_RS03660.
- Aldophosphamide + H+ + NADH ⇌ Alcophosphamide + NAD+ in the cytosol. alcophosphamide:NAD+ oxidoreductase, encoded by EUOG_RS15525 or EUOG_RS09050 or EUOG_RS10310 or WP_000737352.1 or WP_000061766.1 or EUOG_RS21755 or WP_001386983.1 or EUOG_RS17875 or EUOG_RS28400 or EUOG_RS19995.
- H2O + NAD+ + o-Formylbenzoic acid ⇌ 2 H+ + NADH + Phthalate in the cytosol. 2-carboxybenzaldehyde dehydrogenase, encoded by WP_001289162.1 or EUOG_RS22675 or WP_000799956.1.
- Cyclohexylamine + H2O + O2 → Cyclohexanone + Hydrogen peroxide + Ammonium in the cytosol. Cyclohexylamine:oxygen oxidoreductase (deaminating), encoded by WP_001094498.1 or EUOG_RS02690.
- (1-Hydroxycyclohexan-1-yl)acetyl-CoA ⇌ Acetyl-CoA + Cyclohexanone + H+ in the cytosol. (1-Hydroxycyclohexan-1-yl)acetyl-CoA cyclohexanone-lyase, encoded by EUOG_RS15395 or WP_001013499.1.
- cis-3-Chloro-2-propene-1-ol + NAD+ ⇌ cis-3-Chloroallyl aldehyde + H+ + NADH in the cytosol. cis-3-Chloro-2-propene-1-ol:NAD+ oxidoreductase, encoded by EUOG_RS10310 or WP_000737352.1 or EUOG_RS15525 or EUOG_RS09050 or WP_001386983.1 or WP_000061766.1 or EUOG_RS21755 or EUOG_RS28400 or EUOG_RS17875 or EUOG_RS19995.
- 3,4-Dichloroaniline + Malonyl-CoA ⇌ N-(3,4-Dichlorophenyl)-malonamate + CoA in the cytosol. Malonyl-CoA:3,4-dichloroaniline N-malonyltransferase, encoded by WP_000187905.1 or EUOG_RS09125.
- Dichloromethane + H2O ⇌ 2 Hydrochloric Acid + formaldehyde in the cytosol. Dichloromethane chloride-lyase (chloride-hydrolysing), encoded by EUOG_RS20365 or WP_000281680.1 or EUOG_RS24470.
- formaldehyde + Mycothiol + NAD+ ⇌ H+ + NADH + S-Formylmycothiol in the cytosol. formaldehyde:NAD+ oxidoreductase (mycothiol-formylating), encoded by WP_001289162.1 or WP_000799956.1 or EUOG_RS22675.
- 5,6-Dihydro-5-fluorouracil + H2O ⇌ alpha-Fluoro-beta-ureidopropionic acid + H+ in the cytosol. 5,6-dihydro-5-fluorouracil amidohydrolase, encoded by EUOG_RS21340 or EUOG_RS21315 or EUOG_RS18455.
- 5-Deoxy-5-fluorocytidine + H2O + H+ ⇌ 5-Deoxy-5-fluorouridine + Ammonium in the cytosol. 5-deoxy-5-fluorocytidine aminohydrolase, encoded by EUOG_RS14560.
- H2O + N-Formimino-L-aspartate ⇌ N-Formyl-L-aspartate + Ammonium in the cytosol. N-Formimino-L-aspartate iminohydrolase, encoded by EUOG_RS14625.
- 5-Fluorodeoxyuridine + ATP ⇌ 5-Fluorodeoxyuridine monophosphate + ADP in the cytosol. ATP:5-fluorodeoxyuridine 5-phosphotransferase, encoded by WP_001173673.1.
- 5-Fluorouridine + ATP ⇌ 5-Fluorouridine monophosphate + ADP in the cytosol. ATP:5-fluorouridine 5-phosphotransferase, encoded by WP_000808376.1 or EUOG_RS01660.
- 5-Fluorouracil + H+ + 5-Phospho-alpha-D-ribose 1-diphosphate ⇌ 5-Fluorouridine monophosphate + Diphosphate in the cytosol. 5-fluorouridine monophosphate:diphosphate phospho-alpha-D-ribosyl-transferase, encoded by WP_000334218.1 or EUOG_RS04075.
- ATP + Guanidinoethyl methyl phosphate ⇌ ADP + H+ + N-Phosphoguanidinoethyl methyl phosphate in the cytosol. ATP:guanidinoethyyl-methyl-phosphate phosphotransferase, encoded by EUOG_RS03060 or WP_000529576.1.
- 4-Hydroxybenzoylformate + H+ ⇌ 4-Hydroxybenzaldehyde (iJN746) + CO2 in the cytosol. 4-Hydroxybenzoylformate carboxy-lyase, encoded by EUOG_RS06960.
- Chloral Hydrate + H+ + NADH → Trichloroethanol + H2O + NAD+ in the cytosol. Trichloroethanol:NAD+ Oxidoreductase (EC 1.1.1.1), encoded by EUOG_RS09050 or EUOG_RS15525 or WP_000737352.1 or EUOG_RS10310 or EUOG_RS21755 or WP_000061766.1 or WP_001386983.1 or EUOG_RS17875 or EUOG_RS28400 or EUOG_RS19995. KEGG R07105.
- 2-Hydroxy-4-hydroxymethyl-benzaldehyde + H2O + NAD+ ⇌ 4-Hydroxymethylsalicylate + 2 H+ + NADH in the cytosol. 4-Hydroxymethylsalicylaldehyde: NAD+ Oxidoreductase, encoded by WP_001289162.1 or EUOG_RS22675 or WP_000799956.1.
- 1-Hydroxy-2-naphthaldehyde + H2O + NAD+ ⇌ 1-Hydroxy-2-naphthoate + 2 H+ + NADH in the cytosol. 1-Hydroxy-2-naphthaldehyde: NAD+ Oxidoreductase, encoded by WP_001289162.1 or EUOG_RS22675 or WP_000799956.1.
- 6-Oxo-2-hydroxycyclohexane-1-carboxyl-CoA + H2O ⇌ 3-Hydroxypimelyl-CoA + H+ in the cytosol. 2-hydroxy-6-oxocyclohexane-1-carbonyl-CoA hydrolase (decyclizing), encoded by EUOG_RS04795 or EUOG_RS15380.
- 4-Hydroxy-5-phenyltetrahydro-1,3-oxazin-2-one + NAD+ ⇌ 5-Phenyl-1,3-oxazinane-2,4-dione + H+ + NADH in the cytosol. 4-hydroxy-5-phenyltetrahydro-1,3-oxazin-2-one:NAD+ oxidoreductase, encoded by EUOG_RS28400 or EUOG_RS17875 or EUOG_RS19995 or WP_000737352.1 or EUOG_RS10310 or EUOG_RS09050 or EUOG_RS15525 or WP_001386983.1 or EUOG_RS21755 or WP_000061766.1.
- 3-Isopropylbut-3-enoyl-CoA + H2O ⇌ 3-Isopropylbut-3-enoic acid + CoA + 2 H+ in the cytosol. 3-Isopropylbut-3-enoyl-CoA thioesterase, encoded by EUOG_RS15380 or EUOG_RS04795.
- 2-Oxocyclohexane-1-carbonyl-CoA + H2O ⇌ 2 H+ + Pimeloyl-CoA in the cytosol. 2-Ketocyclohexane-1-carboxyl-CoA Hydrolase, encoded by EUOG_RS15380 or EUOG_RS04795.
- ATP + Deoxy-5-methylcytidylate ⇌ 5-Methyldeoxycytidine diphosphate + ADP in the cytosol. ATP:5-methyldeoxycytidine-5-phosphate phosphotransferase, encoded by WP_000224573.1.
- H2O + 2-Hydroxy-3-methylbenzaldehyde + NAD+ ⇌ 3-Methylsalicylate + 2 H+ + NADH in the cytosol. 3-Methylsalicylaldehyde: NAD+ Oxidoreductase, encoded by WP_001289162.1 or WP_000799956.1 or EUOG_RS22675.
- 1-Naphthaldehyde + H2O + NAD+ ⇌ alpha-Naphthoic acid + 2 H+ + NADH in the cytosol. 1-Naphthaldehyde: NAD+ Oxidoreductase, encoded by WP_000799956.1 or EUOG_RS22675 or WP_001289162.1.
- 2-Naphthaldehyde + H2O + NAD+ ⇌ beta-Naphthoic acid + 2 H+ + NADH in the cytosol. 2-Naphthaldehyde: NAD+ Oxidoreductase, encoded by WP_001289162.1 or EUOG_RS22675 or WP_000799956.1.
- H2O + Penicillin ⇌ H+ + Penicilloic acid in the cytosol. Penicillin hydrolase, encoded by EUOG_RS18455 or EUOG_RS21315 or EUOG_RS21340.
- H2O + Penicillin G → Benzylpenicilloic acid + H+ in the cytosol. Penicillin G Hydrolase, encoded by EUOG_RS21340 or EUOG_RS21315 or EUOG_RS18455.
- 2-Phenyl-1,3-propanediol monocarbamate + NAD+ ⇌ 3-Carbamoyl-2-phenylpropionaldehyde + H+ + NADH in the cytosol. 2-phenyl-1,3-propanediol monocarbamate:NAD+ oxidoreductase, encoded by EUOG_RS09050 or EUOG_RS15525 or WP_000737352.1 or EUOG_RS10310 or EUOG_RS21755 or WP_000061766.1 or WP_001386983.1 or EUOG_RS17875 or EUOG_RS28400 or EUOG_RS19995.
- NAD+ + trans-3-Chloro-2-propene-1-ol ⇌ H+ + NADH + trans-3-Chloroallyl aldehyde in the cytosol. trans-3-Chloro-2-propene-1-ol:NAD+ oxidoreductase, encoded by EUOG_RS17875 or EUOG_RS28400 or EUOG_RS19995 or EUOG_RS15525 or EUOG_RS09050 or EUOG_RS10310 or WP_000737352.1 or EUOG_RS21755 or WP_000061766.1 or WP_001386983.1.
- 6-Thioinosine 5-monophosphate + H2O + NAD+ ⇌ 6-Thioxanthine 5-monophosphate + H+ + NADH in the cytosol. 6-thioinosine 5-monophosphate:NAD+ oxidoreductase, encoded by WP_001299507.1.
- ATP + Viomycin ⇌ ADP + H+ + O-Phosphoviomycin in the cytosol. ATP:viomycin O-phosphotransferase, encoded by WP_000002907.1 or EUOG_RS19170.

Genes: WP_001283505.1, EUOG_RS03660, EUOG_RS15525, EUOG_RS09050, EUOG_RS10310, WP_000737352.1, WP_000061766.1, EUOG_RS21755, WP_001386983.1, EUOG_RS17875, EUOG_RS28400, EUOG_RS19995, WP_001289162.1, EUOG_RS22675, WP_000799956.1, WP_001094498.1, EUOG_RS02690, WP_000187905.1, EUOG_RS09125, EUOG_RS20365, WP_000281680.1, EUOG_RS24470, EUOG_RS21340, EUOG_RS21315, EUOG_RS18455, EUOG_RS14560, EUOG_RS14625, WP_001173673.1, WP_000808376.1, EUOG_RS01660, WP_000334218.1, EUOG_RS04075, EUOG_RS03060, WP_000529576.1, EUOG_RS06960, EUOG_RS15395, WP_001013499.1, EUOG_RS04795, EUOG_RS15380, WP_000224573.1, WP_001299507.1, WP_000002907.1, EUOG_RS19170